Pantothenate and CoA biosynthesis in Apilactobacillus kunkeei DSM 12361 = ATCC 700308
Subsystem of Lactobacillus kunkeei DSM 12361 = ATCC 700308 (Tjmoutinho/Lactobacillus), a genome-scale metabolic model of Apilactobacillus kunkeei DSM 12361 = ATCC 700308. It holds 11 reactions and 6 genes.
The model file names no subsystems; reactions are grouped by the subsystem or pathway that their identifiers have in BiGG, VMH, KEGG or MetaCyc, so a group may be only a fragment of its pathway.

reaction | equation | compartment | EC | gene rule | PMID
ATP:pantothenate 4'-phosphotransferase | ATP + PAN ⇌ ADP + H+ + 4-phosphopantothenate | cytosol | 2.7.1.33 | 1423768_._3_._peg_._1017 or 1423768_._3_._peg_._1017 | -
(R)-4'-Phosphopantothenate:L-cysteine ligase | CTP + L-Cysteine + 4-phosphopantothenate → PPi + CMP + 2 H+ + (R)-4'-Phosphopantothenoyl-L-cysteine | cytosol | 6.3.2.5 | 1423768_._3_._peg_._685 | -
ATP:pantothenate 4'-phosphotransferase | ATP + N-Pantothenoylcysteine ⇌ ADP + H+ + (R)-4'-Phosphopantothenoyl-L-cysteine | cytosol | 2.7.1.33 | 1423768_._3_._peg_._1017 | -
N-[(R)-4'-Phosphopantothenoyl]-L-cysteine carboxy-lyase | H+ + (R)-4'-Phosphopantothenoyl-L-cysteine → CO2 + Phosphopantetheine | cytosol | 4.1.1.36 | 1423768_._3_._peg_._685 and 1423768_._3_._peg_._685 | -
ATP:pantetheine-4'-phosphate adenylyltransferase | ATP + Phosphopantetheine ⇌ PPi + Dephospho-CoA | cytosol | 2.7.7.3 | 1423768_._3_._peg_._843 | -
ATP:dephospho-CoA 3'-phosphotransferase | ATP + Dephospho-CoA → ADP + CoA + H+ | cytosol | 2.7.1.24 | 1423768_._3_._peg_._593 | -
ATP:pantothenate 4'-phosphotransferase | ATP + Pantetheine ⇌ ADP + H+ + Phosphopantetheine | cytosol | 2.7.1.33, 2.7.1.34 | 1423768_._3_._peg_._1017 | -
(R)-4'-Phosphopantothenate:L-cysteine ligase | ATP + L-Cysteine + 4-phosphopantothenate → PPi + AMP + 2 H+ + (R)-4'-Phosphopantothenoyl-L-cysteine | cytosol | 6.3.2.5, 6.3.2.51 | 1423768_._3_._peg_._685 | -
(R)-Pantoate:NADP+ 2-oxidoreductase | NADP + Pantoate ⇌ NADPH + H+ + 2-Dehydropantoate | cytosol | 1.1.1.169 | 1423768_._3_._peg_._625 or 1423768_._3_._peg_._625 | -
5,10-Methylenetetrahydrofolate:3-methyl-2-oxobutanoate hydroxymethyltransferase | H2O + 3-Methyl-2-oxobutanoate + 5-10-Methylenetetrahydrofolate ⇌ Tetrahydrofolate + 2-Dehydropantoate | cytosol | 2.1.2.11 | 1423768_._3_._peg_._1239 | -
CoA:apo-[acyl-carrier-protein] pantetheinephosphotransferase | CoA + apo-ACP → Adenosine 3-5-bisphosphate + ACP | cytosol | 2.7.8.-, 2.7.8.7 | - | -